Model Exported from COBRA Toolbox (emilpaulitz/PCM): MetaCyc:4-aminobutanoate degradation I
Organism: an organism or community that the file does not name
3 reactions.

- H2O, water + Succinate semialdehyde + NAD+ + 0.447201 prot_standard -> NADH + Succinate + H+, proton in the chloroplast. succinate-semialdehyde:NAD+ oxidoreductase (EC 1.2.1.16, 1.2.1.24), no gene assigned. Evidence and GPR from Uniprot or BRENDA
- alpha-Ketoglutarate, 2-Oxoglutarate + H+, proton + 4-Aminobutanoate + 0.447201 prot_standard -> Glutamate + Succinate semialdehyde in the chloroplast. 4-aminobutanoate:2-oxoglutarate aminotransferase (EC 2.6.1.19), no gene assigned. Evidence and GPR from Uniprot or BRENDA
- Glutamate + Succinate semialdehyde + 0.447201 prot_standard -> alpha-Ketoglutarate, 2-Oxoglutarate + H+, proton + 4-Aminobutanoate in the chloroplast. 4-aminobutanoate:2-oxoglutarate aminotransferase (reversible) (EC 2.6.1.19), no gene assigned. Evidence and GPR from Uniprot or BRENDA